# beta-Lactam resistance - Kosakonia sp. CCTCC M2018092
KEGG pathway kot01501
Organism: Kosakonia sp. CCTCC M2018092 (Prokaryotes > Bacteria > Enterobacteria > Kosakonia)
Projected from a reference pathway through KEGG orthologs, so not all of it need apply to this organism.
Class: Human Diseases > Drug resistance: antimicrobial

The beta-lactam antibiotics are the most widely used group of antibiotics, which exert their effect by interfering with the structural crosslinking of peptidoglycans in bacterial cell walls. Over the past decades, a rapid increase in the number of beta-lactam-resistant clinical isolates is observed. Bacterial resistance to beta-lactam antibiotics can be achieved by any of the following strategies: producing inactivating enzymes called beta-lactamases, altering the beta-lactam targets of penicillin-binding proteins (PBPs), reducing transport of beta-lactams into the periplasmic space via changes in porins, and using the mechanisms for exclusion of beta-lactams by way of efflux pumps. Resistance may result from intrinsic properties of organisms, through gene mutations, and through plasmid- and transposon-specified genes.

## Interactions and regulation (reference wiring, genes placed by orthology)
EH164_14535 [ompF] activates beta-Lactam antibiotics.
beta-Lactam antibiotics inhibits EH164_01600 [mrcA], EH164_16000 [mrdA], EH164_18600 [ftsI] and the complex of EH164_16725 [acrB]/EH164_19310 [acrB]/EH164_05985 [adeB] + acrA/EH164_19305 [acrA] + tolC/EH164_19315 [oprM]/EH164_11200 [oprM].
beta-Lactam antibiotics indirectly activates ampG and oppA group (oppA, oppB, oppC, EH164_10930 [oppA], EH164_14345 [oppA], EH164_10635 [oppD], EH164_10640 [oppF]).
oppA group indirectly activates EH164_13715 [nagZ].
ampG indirectly activates EH164_13715 [nagZ].
ompC activates beta-Lactam antibiotics.
EH164_05970 [adeS] indirectly activates EH164_05985 [adeB].
bla inhibits beta-Lactam antibiotics.
EH164_05975 [adeR] indirectly activates EH164_05985 [adeB].

## Genes
EH164_14535: porin [K09476]
ompC (EH164_07335): porin [K09475]
ampG (EH164_17005): muropeptide MFS transporter AmpG [K08218]
EH164_13715: beta-N-acetylhexosaminidase [K01207; EC 3.2.1.52]
EH164_10930: peptide ABC transporter substrate-binding protein [K15580]
EH164_14345: oligopeptide ABC transporter substrate-binding protein OppA [K15580]
oppA (EH164_10620): oligopeptide ABC transporter substrate-binding protein OppA [K15580]
oppB (EH164_10625): oligopeptide ABC transporter permease OppB [K15581]
oppC (EH164_10630): oligopeptide ABC transporter permease OppC [K15582]
EH164_10635: ABC transporter ATP-binding protein [K15583]
EH164_10640: ABC transporter ATP-binding protein [K10823]
bla (EH164_11520): class A beta-lactamase [K17836; EC 3.5.2.6]
EH164_17710: RNA ligase RtcB family protein [K18148]
acrA (EH164_16720): multidrug efflux RND transporter periplasmic adaptor subunit AcrA [K03585]
EH164_19305: efflux RND transporter periplasmic adaptor subunit [K03585]
EH164_16725: efflux RND transporter permease subunit [K18138]
EH164_19310: efflux RND transporter permease subunit [K18138]
EH164_19315: efflux transporter outer membrane subunit [K18139]
EH164_11200: efflux transporter outer membrane subunit [K18139]
EH164_05970: sensor histidine kinase [K18143; EC 2.7.13.3]
EH164_05975: DNA-binding response regulator [K18144]
EH164_05985: multidrug efflux RND transporter permease subunit [K18146]
tolC (EH164_03010): outer membrane channel protein TolC [K12340]
EH164_01600: carboxypeptidase/penicillin-binding protein 1A [K05366; EC 2.4.99.28, 3.4.16.4]
EH164_16000: penicillin-binding protein 2 [K05515; EC 3.4.16.4]
EH164_18600: peptidoglycan glycosyltransferase FtsI [K03587; EC 3.4.16.4]
